One subsystem of iSMUL-20150609-smul33 (euba/BacArena), a genome-scale metabolic model of an organism or community that the file does not name: 4 reactions and 11 genes.

1. glutamate dehydrogenase (NADP+) EC-1.4.1.4, EC 1.4.1.13, 1.4.1.3
   H2O + NADP+ + L-glutamate <-> NADPH + ammonium + 2-oxoglutarate + H+  (cytosol)
   Genes: (SMUL_0701 and SMUL_0702) or SMUL_3153 or SMUL_1647 or SMUL_1304 or (SMUL_0701 and SMUL_0702)

2. glutamate synthase (NADPH) EC-1.4.1.13
   2-oxoglutarate + NADPH + H+ + L-glutamine -> 2 L-glutamate + NADP+  (cytosol)
   Genes: (SMUL_0701 and SMUL_0702) or SMUL_1304 or SMUL_1647

3. Glutamate-ammonia ligase EC-6.3.1.2
   ammonium + L-glutamate + ATP -> ADP + L-glutamine + H+ + phosphate  (cytosol)
   Genes: SMUL_2302

4. glutamate synthase (NADPH) [EC-3.5.1.38, EC-3.5.1.2], EC 1.4.1.13, 1.4.7.1
   L-glutamine + H2O -> ammonium + L-glutamate  (cytosol)
   Genes: SMUL_0250 or (SMUL_0701 and SMUL_0702) or SMUL_1705 or SMUL_2659 or SMUL_0099 or SMUL_0774 or SMUL_1647 or SMUL_1304 or (SMUL_0701 and SMUL_0702) or (SMUL_0250 and SMUL_2659)

Subsystem: Glutamate Metabolism